iATCC19606 (hzauzqy/Exogenous-Nutrients): Isoquinoline alkaloid biosynthesis
Organism: an organism or community that the file does not name
3 reactions and 8 genes.

reaction | equation | compartment | EC | gene rule | PMID
R00734: L-tyrosine:2-oxoglutarate aminotransferase | 3-(4-Hydroxyphenyl)pyruvate + L-Glutamate <=> L-Tyrosine + 2-Oxoglutarate | cytoplasm | 2.6.1.1, 2.6.1.5, 2.6.1.9, 2.6.1.57 | COBRAProtein112 or COBRAProtein177 or COBRAProtein178 | -
R02383: Monophenol,L-dopa:oxygen oxidoreductase | Tyramine + NADH + Oxygen + H+ <=> Dopamine + NAD+ + H2O | cytoplasm | 1.14.13.-, 1.14.18.1 | COBRAProtein11 or COBRAProtein12 or COBRAProtein14 or COBRAProtein13 | -
R04300: 4-(2-Aminoethyl)-1,2-benzenediol:oxygen oxidoreductase(deaminating)(flavin-containing) | Dopamine + Oxygen + H2O <=> Hydrogen peroxide + 3,4-Dihydroxyphenylacetaldehyde + Ammonia | cytoplasm | 1.4.3.4, 1.4.3.21, 1.4.9.2 | COBRAProtein448 | -